AGORA2 Staphylococcus aureus subsp aureus CIGC128: Propanoate metabolism
Organism: Staphylococcus aureus subsp aureus CIGC128
5 reactions and 7 genes.

1. Acetoacetyl Coenzyme A:Acetate Coa-Transferase, EC 6.2.1.16
   Acetoacetate + ATP + CoA → Acetoacetyl-CoA + AMP + Diphosphate  (cytosol)
   Genes: (DH56_RS09400 or DH56_RS07740 or DH56_RS07995) and unknown gene

2. 2-Oxobutanoate formate lyase, EC 2.3.1.54
   2-Oxobutanoate + CoA → Formate + Propanoyl-CoA  (cytosol)
   Genes: DH56_RS07955

3. Phosphate acetyltransferase, EC 2.3.1.8
   phosphate + Propanoyl-CoA → CoA + Propanoyl phosphate  (cytosol)
   Genes: DH56_RS09465

4. Propionate kinase, EC 2.7.2.1
   ADP + Propanoyl phosphate ⇌ ATP + Propionate  (cytosol)
   Genes: DH56_RS15060

5. Acetate Coenzyme A Ligase (ADP-Forming), EC 6.2.1.13
   ATP + CoA + Propionate → ADP + phosphate + Propanoyl-CoA  (cytosol)
   Genes: unknown gene and DH56_RS15175

Genes: DH56_RS09400, DH56_RS07740, DH56_RS07995, DH56_RS15175, DH56_RS07955, DH56_RS15060, DH56_RS09465